One subsystem of AGORA2 Enterococcus faecalis TX0309A, a genome-scale metabolic model of Enterococcus faecalis TX0309A, version 2.01: 11 reactions and 13 genes.

- N6-(1,2-Dicarboxyethyl)-AMP ⇌ AMP + Fumarate in the cytosol. adenylsuccinate lyase (EC 4.3.2.2), encoded by (HMPREF9506_RS17460 or WP_002359782.1) or (WP_002359782.1 or HMPREF9506_RS17460). Rhea 16856; KEGG R01083; MetaNetX MNXR95493.
- (S)-2-[5-Amino-1-(5-phospho-D-ribosyl)imidazole-4-carboxamido]succinate ⇌ 5-Amino-1-(5-Phospho-D-ribosyl)imidazole-4-carboxamide + Fumarate in the cytosol. adenylosuccinate lyase (EC 4.3.2.2), encoded by (HMPREF9506_RS17460 or WP_002359782.1) or (WP_002359782.1 or HMPREF9506_RS17460). MetaNetX MNXR95494.
- 10-Formyltetrahydrofolate + 5-Amino-1-(5-Phospho-D-ribosyl)imidazole-4-carboxamide ⇌ 5-Formamido-1-(5-phospho-D-ribosyl)imidazole-4-carboxamide + 5,6,7,8-Tetrahydrofolate in the cytosol. Phosphoribosylaminoimidazolecarboxamide Formyltransferase (EC 2.1.2.3), encoded by 749503.3.2178_12.peg. Rhea 22195; KEGG R04560; MetaNetX MNXR95639.
- H2O + IMP ⇌ 5-Formamido-1-(5-phospho-D-ribosyl)imidazole-4-carboxamide in the cytosol. IMP Cyclohydrolase (EC 2.1.2.3, 3.5.4.10), encoded by 749503.3.2178_12.peg. Rhea 18448; KEGG R01127; MetaNetX MNXR100783.
- L-glutamine + H2O + 5-Phospho-alpha-D-ribose 1-diphosphate → L-glutamate + Diphosphate + 5-Phospho-beta-D-ribosylamine in the cytosol. Glutamine Phosphoribosyldiphosphate Amidotransferase (EC 2.4.2.14), encoded by 749503.3.2175.peg. Rhea 14908; KEGG R01072; MetaNetX MNXR100287.
- ATP + Glycine + 5-Phospho-beta-D-ribosylamine → ADP + N1-(5-Phospho-D-ribosyl)glycinamide + H+ + phosphate in the cytosol. phosphoribosylglycinamide synthetase (EC 6.3.4.13), encoded by 749503.3.2179.peg. MetaNetX MNXR69784.
- 10-Formyltetrahydrofolate + N1-(5-Phospho-D-ribosyl)glycinamide → N2-Formyl-N1-(5-phospho-D-ribosyl)glycinamide + H+ + 5,6,7,8-Tetrahydrofolate in the cytosol. phosphoribosylglycinamide formyltransferase, irreversible (EC 2.1.2.2), encoded by 749503.3.2177_3.peg. MetaNetX MNXR2551.
- ATP + N2-Formyl-N1-(5-phospho-D-ribosyl)glycinamide + L-glutamine + H2O → ADP + 2-(Formamido)-N1-(5-phospho-D-ribosyl)acetamidine + L-glutamate + H+ + phosphate in the cytosol. Phosphoribosylformylglycinamidine Synthase (EC 6.3.5.3), encoded by 749503.3.2172_7.peg or 749503.3.2173_6.peg or 749503.3.2174_5.peg. MetaNetX MNXR103165.
- ATP + 2-(Formamido)-N1-(5-phospho-D-ribosyl)acetamidine → ADP + 5-amino-1-(5-phospho-D-ribosyl)imidazole + 2 H+ + phosphate in the cytosol. phosphoribosylaminoimidazole synthase (EC 6.3.3.1), encoded by 749503.3.2176_8.peg. MetaNetX MNXR103157.
- 5-amino-1-(5-phospho-D-ribosyl)imidazole + ATP + Bicarbonate → 5-amino-1-(5-phospho-D-ribosyl)imidazole-4-carboxylate + ADP + H+ + phosphate in the cytosol. Phosphoribosylaminoimidazole carboxylase (EC 4.1.1.21), encoded by 749503.3.2170_15.peg or 749503.3.2662_15.peg. MetaNetX MNXR79878.
- 5-amino-1-(5-phospho-D-ribosyl)imidazole-4-carboxylate + L-aspartate + ATP → (S)-2-[5-Amino-1-(5-phospho-D-ribosyl)imidazole-4-carboxamido]succinate + ADP + H+ + phosphate in the cytosol. phosphoribosylaminoimidazolesuccinocarboxamide synthase (EC 6.3.2.6), encoded by 749503.3.2171_10.peg. MetaNetX MNXR103158.

Genes: HMPREF9506_RS17460, WP_002359782.1, 749503.3.2178_12.peg, 749503.3.2170_15.peg, 749503.3.2662_15.peg, 749503.3.2177_3.peg, 749503.3.2175.peg, 749503.3.2179.peg, 749503.3.2176_8.peg, 749503.3.2171_10.peg, 749503.3.2172_7.peg, 749503.3.2173_6.peg, 749503.3.2174_5.peg

Subsystem: Purine synthesis